# Cardiolipin Biosynthesis CL(20:4(5Z,8Z,11Z,14Z)/20:4(5Z,8Z,11Z,14Z)/22:5(4Z,7Z,10Z,13Z,16Z)/16:0) (SMP0095178, PW096199)

Organism: Rattus norvegicus
Category: Metabolic

## Description
Cardiolipin (CL) is an important component of the inner mitochondrial membrane where it constitutes about 20% of the total lipid composition. It is essential for the optimal function of numerous enzymes that are involved in mitochondrial energy metabolism (Wikipedia). Cardiolipin biosynthesis occurs mainly in the mitochondria, but there also exists an alternative synthesis route for CDP-diacylglycerol that takes place in the endoplasmic reticulum. This second route may supplement this pathway. All membrane-localized enzymes are coloured dark green in the image. First, dihydroxyacetone phosphate (or glycerone phosphate) from glycolysis is used by the cytosolic enzyme glycerol-3-phosphate dehydrogenase [NAD(+)] to synthesize sn-glycerol 3-phosphate. Second, the mitochondrial outer membrane enzyme glycerol-3-phosphate acyltransferase esterifies an acyl-group to the sn-1 position of sn-glycerol 3-phosphate to form 1-acyl-sn-glycerol 3-phosphate (lysophosphatidic acid or LPA). Third, the enzyme 1-acyl-sn-glycerol-3-phosphate acyltransferase converts LPA into phosphatidic acid (PA or 1,2-diacyl-sn-glycerol 3-phosphate) by esterifying an acyl-group to the sn-2 position of the glycerol backbone. PA is then transferred to the inner mitochondrial membrane to continue cardiolipin synthesis. Fourth, magnesium-dependent phosphatidate cytidylyltransferase catalyzes the conversion of PA into CDP-diacylglycerol. Fifth, CDP-diacylglycerol--glycerol-3-phosphate 3-phosphatidyltransferase synthesizes phosphatidylglycerophosphate (PGP). Sixth, phosphatidylglycerophosphatase and protein-tyrosine phosphatase dephosphorylates PGP to form phosphatidylglycerol (PG). Last, cardiolipin synthase catalyzes the synthesis of cardiolipin by transferring a phosphatidyl group from a second CDP-diacylglycerol to PG. It requires a divalent metal cation cofactor.

## Reactions and transport
1. NADH + Dihydroxyacetone phosphate + Hydrogen Ion => NAD + Glycerol 3-phosphate; enzyme: Glycerol-3-phosphate dehydrogenase [NAD(+)], cytoplasmic (Gpd1l)
2. Arachidonyl-CoA + Glycerol 3-phosphate => Coenzyme A + LPA(20:4(5Z,8Z,11Z,14Z)/0:0); enzyme: Glycerol-3-phosphate acyltransferase 2, mitochondrial (Gpat2)
3. LPA(20:4(5Z,8Z,11Z,14Z)/0:0) + Arachidonyl-CoA => Coenzyme A + PA(20:4(5Z,8Z,11Z,14Z)/20:4(5Z,8Z,11Z,14Z)); enzyme: 1-acylglycerol-3-phosphate O-acyltransferase 1
4. Transport: PA(20:4(5Z,8Z,11Z,14Z)/20:4(5Z,8Z,11Z,14Z)) [Mitochondrial Outer Membrane] => PA(20:4(5Z,8Z,11Z,14Z)/20:4(5Z,8Z,11Z,14Z)) [Mitochondrial Inner Membrane]
5. Cytidine triphosphate + PA(20:4(5Z,8Z,11Z,14Z)/20:4(5Z,8Z,11Z,14Z)) => Pyrophosphate + CDP-DG(20:4(5Z,8Z,11Z,14Z)/20:4(5Z,8Z,11Z,14Z)); enzyme: Phosphatidate cytidylyltransferase (Cds2); EC 2.7.7.41
6. CDP-DG(20:4(5Z,8Z,11Z,14Z)/20:4(5Z,8Z,11Z,14Z)) + Glycerol 3-phosphate => Cytidine monophosphate + PGP(20:4(5Z,8Z,11Z,14Z)/20:4(5Z,8Z,11Z,14Z)); enzyme: CDP-diacylglycerol--glycerol-3-phosphate 3-phosphatidyltransferase (Pgs1); EC 2.7.8.5
7. Water + PGP(20:4(5Z,8Z,11Z,14Z)/20:4(5Z,8Z,11Z,14Z)) => Phosphate + PG(20:4(5Z,8Z,11Z,14Z)/20:4(5Z,8Z,11Z,14Z)); enzyme: Phosphatidylglycerophosphatase and protein-tyrosine phosphatase 1 (Ptpmt1)
8. PG(20:4(5Z,8Z,11Z,14Z)/20:4(5Z,8Z,11Z,14Z)) + CDP-DG(22:5(4Z,7Z,10Z,13Z,16Z)/16:0) => Cytidine monophosphate + CL(20:4(5Z,8Z,11Z,14Z)/20:4(5Z,8Z,11Z,14Z)/22:5(4Z,7Z,10Z,13Z,16Z)/16:0); enzyme: Cardiolipin synthase (CMP-forming) (Crls1)

## Linked pathways
Glycolysis via Dihydroxyacetone phosphate

## Proteins
Phosphatidate cytidylyltransferase (Cds2, G3V8W2); Phosphatidylglycerophosphatase and protein-tyrosine phosphatase 1 (Ptpmt1, G3V7B6); CDP-diacylglycerol--glycerol-3-phosphate 3-phosphatidyltransferase (Pgs1, D4A5W8); Cardiolipin synthase (CMP-forming) (Crls1, Q5U2V5); Glycerol-3-phosphate dehydrogenase [NAD(+)] (Gpd1l, D3ZAP9); Glycerol-3-phosphate acyltransferase 2, mitochondrial (Gpat2, D3ZI76); 1-acylglycerol-3-phosphate O-acyltransferase 1

## Metabolites
Arachidonyl-CoA; CDP-DG(20:4(5Z,8Z,11Z,14Z)/20:4(5Z,8Z,11Z,14Z)); CDP-DG(22:5(4Z,7Z,10Z,13Z,16Z)/16:0); CL(20:4(5Z,8Z,11Z,14Z)/20:4(5Z,8Z,11Z,14Z)/22:5(4Z,7Z,10Z,13Z,16Z)/16:0); Coenzyme A; Cytidine monophosphate; Cytidine triphosphate; Dihydroxyacetone phosphate; Glycerol 3-phosphate; Hydrogen Ion; LPA(20:4(5Z,8Z,11Z,14Z)/0:0); NAD; NADH; PA(20:4(5Z,8Z,11Z,14Z)/20:4(5Z,8Z,11Z,14Z)); PG(20:4(5Z,8Z,11Z,14Z)/20:4(5Z,8Z,11Z,14Z)); PGP(20:4(5Z,8Z,11Z,14Z)/20:4(5Z,8Z,11Z,14Z)); Phosphate; Pyrophosphate; Water